One subsystem of SRR9275041.asm1 (Gibbons-Lab/2021_microbiome_course_data), a genome-scale metabolic model of an organism or community that the file does not name: 28 reactions and 20 genes.
The model file names no subsystems; reactions are grouped by the subsystem or pathway that their identifiers have in BiGG, VMH, KEGG or MetaCyc, so a group may be only a fragment of its pathway.

- 1,2-Dihydroxy-5-(methylthio)pent-1-en-3-one + O2 -> 4-Methylthio-2-oxobutanoate + Formate + H+ in the cytosol. Acireductone dioxygenase (EC 1.13.11.54), no gene assigned.
- 4-Methylthio-2-oxobutanoate + L-Glutamate <-> 2-Oxoglutarate + H+ + L-Methionine in the cytosol. Methionine transaminase (EC 2.6.1.5, 2.6.1.57), encoded by k141_48_7.
- ATP + H2O + L-Methionine -> S-Adenosyl-L-methionine + Phosphate + Diphosphate in the cytosol. Methionine adenosyltransferase (EC 2.5.1.6), encoded by k141_43_158.
- S-Adenosyl-L-methionine + Cytosine <-> 5-Methylcytosine + S-Adenosyl-L-homocysteine + H+ in the cytosol. Cytosine 5 methyltransferase (EC 2.1.1.37), encoded by k141_40_177.
- S-Adenosyl-L-homocysteine + H2O -> Adenine + S-Ribosyl-L-homocysteine in the cytosol. S-adenosylhomocysteine nucleosidase (EC 3.2.2.9), encoded by k141_19_35 or k141_63_23.
- S-Ribosyl-L-homocysteine -> 4,5-dihydroxy-2,3-pentanedione + L-Homocysteine in the cytosol. S-ribosylhomocysteine cleavage enzyme (EC 4.4.1.21), encoded by k141_63_19.
- S-Adenosyl-L-homocysteine + H2O <-> Adenosine + L-Homocysteine in the cytosol. Adenosylhomocysteinase (EC 3.3.1.1), encoded by k141_63_57.
- L-Homocysteine + L-Serine -> L-Cystathionine + H2O in the cytosol. Cystathionine beta synthase (EC 4.2.1.22), encoded by k141_63_15.
- L-Cystathionine + H2O -> 2-Oxobutanoate + L-Cysteine + Ammonium in the cytosol. Cystathionine g lyase (EC 4.4.1.1), encoded by k141_43_52 or k141_63_16.
- O Acetyl L homoserine + L-Cysteine <-> Acetate + L-Cystathionine + H+ in the cytosol. Metb1 (rev) (EC 2.5.1.48), encoded by k141_43_52.
- Acetate + H+ + L-Homocysteine + Sulfite + Oxidized thioredoxin -> O Acetyl L homoserine + Reduced thioredoxin + Thiosulfate in the cytosol. HCYSS2, encoded by k141_26_39.
- O Acetyl L homoserine + Methanethiol -> Acetate + H+ + L-Methionine in the cytosol. O acetylhomoserine  thiol  lyase (EC 2.5.1.49), encoded by k141_26_39.
- H2O + L-Methionine -> 2-Oxobutanoate + Methanethiol + Ammonium in the cytosol. Methionine g lyase (EC 4.4.1.11), encoded by k141_26_39 or k141_43_52 or k141_63_16.
- L-Homocysteine + 5 Methyltetrahydropteroyltri L glutamate C25H36N8O12 <-> Tetrahydropteroyltri L glutamate C24H34N8O12 + L-Methionine in the cytosol. MS_1, encoded by k141_21_14.
- O Acetyl L homoserine + Hydrogen sulfide -> Acetate + H+ + L-Homocysteine in the cytosol. O acetylhomoserine  thiol  lyase (EC 2.5.1.49), encoded by k141_26_39 or k141_43_52.
- S-Adenosyl-L-methionine + L-Homocysteine -> S-Adenosyl-L-homocysteine + H+ + L-Methionine in the cytosol. Homocysteine S-methyltransferase (EC 2.1.1.10), encoded by k141_40_25.
- L-Homocysteine + S-Methyl-L-methionine -> H+ + 2 L-Methionine in the cytosol. Homocysteine Methyltransferase (EC 2.1.1.10), no gene assigned.
- 5-Methyltetrahydrofolate + L-Homocysteine -> H+ + L-Methionine + 5,6,7,8-Tetrahydrofolate in the cytosol. Methionine synthase (EC 2.1.1.13), encoded by k141_23_207.
- L-Homocysteine + 5 Methyltetrahydropteroyltri L glutamate C25H36N8O12 -> Tetrahydropteroyltri L glutamate C24H34N8O12 + L-Methionine in the cytosol. 5 methyltetrahydropteroyltriglutamate homocysteine S methyltransferase (EC 2.1.1.14), encoded by k141_23_207.
- Hydrogen sulfide + O-Succinyl-L-homoserine <-> L-Homocysteine + Succinate + H+ in the cytosol. O succinylhomoserine lyase  H2S (EC 2.5.1.-, 2.5.1.48), encoded by k141_43_52 or k141_63_16.
- Hydrogen sulfide + O-Succinyl-L-homoserine <-> H+ + L-Homocysteine + Succinate in the cytosol. O-succinylhomoserine lyase (H2S) (EC 2.5.1.-, 2.5.1.48), encoded by k141_26_39 or k141_43_52.
- L-Methionine Sulfoxide + Reduced thioredoxin -> H2O + L-Methionine + Oxidized thioredoxin in the cytosol. L-methionine-S-oxide reductase (EC 1.8.4.13, 1.8.4.14), encoded by k141_13_14 or k141_7_11.
- L-methionine-R-sulfoxide + Reduced thioredoxin -> H2O + L-Methionine + Oxidized thioredoxin in the cytosol. L-methionine-R-sulfoxide reductase (EC 1.8.4.14), encoded by k141_13_14 or k141_7_11.
- L-Cystathionine + H2O -> L-Homocysteine + Ammonium + Pyruvate in the cytosol. Cystathionine b-lyase (EC 4.4.1.8), encoded by k141_29_30 or k141_3_42 or k141_43_168 or k141_43_52 or k141_63_16.
- L-Cysteine + O-Succinyl-L-homoserine -> L-Cystathionine + H+ + Succinate in the cytosol. O-succinylhomoserine lyase (L-cysteine) (EC 2.5.1.48), encoded by k141_26_39 or k141_43_52 or k141_63_16.
- Acetyl-CoA + L-Homoserine -> O Acetyl L homoserine + Coenzyme A in the cytosol. Homoserine O trans acetylase (EC 2.3.1.31), encoded by k141_25_36 or k141_26_39.
- L-Homoserine + Succinyl-CoA -> Coenzyme A + O-Succinyl-L-homoserine in the cytosol. Homoserine O-succinyltransferase (EC 2.3.1.46), encoded by k141_25_36.
- H2O + O-Succinyl-L-homoserine -> 2-Oxobutanoate + H+ + Ammonium + Succinate in the cytosol. O succinylhomoserine lyase  elimination   reversible (EC 2.5.1.48, 4.2.99.9), encoded by k141_43_52 or k141_63_16.

Subsystem: Methionine Metabolism